A KEGG organism pathway
Organism: Streptococcus sp. KHUD_010 (Prokaryotes > Bacteria > Bacilli > Streptococcus)
Genes are placed on KEGG's reference pathway by orthology. The organism may not use every step.
Only part of this genome's gene assignments is listed here.

## Reactions
Primary alcohol <=> Aldehyde. Primary alcohol + NAD+ <=> Aldehyde + NADH + H+ (R00623, EC 1.1.1.1). Catalysed by acetaldehyde dehydrogenase / alcohol dehydrogenase: adhE (ABKA15_08890).

The pathway described above: Fatty acid degradation - Streptococcus sp. KHUD_010
KEGG pathway stkh00071
Class: Metabolism > Lipid metabolism
